A KEGG organism pathway
Organism: Lacticaseibacillus paracasei W56 (Prokaryotes > Bacteria > Bacilli > Lacticaseibacillus)
Projected from a reference pathway through KEGG orthologs, so not all of it need apply to this organism.

## Reactions
- D-Fructose 6-phosphate <=> D-Mannose 6-phosphate. D-Mannose 6-phosphate <=> D-Fructose 6-phosphate (R00772, EC 5.3.1.8). Catalysed by mannose-6-phosphate isomerase: pmi (BN194_02920), gmuF (BN194_06350).
- D-Fructose 6-phosphate => D-Fructose 1,6-bisphosphate. ATP + D-Fructose 6-phosphate <=> ADP + D-Fructose 1,6-bisphosphate (R00756, EC 2.7.1.11). Catalysed by 6-phosphofructokinase 1: pfkA (BN194_15570).
- D-Fructose 1,6-bisphosphate => D-Fructose 6-phosphate. D-Fructose 1,6-bisphosphate + H2O <=> D-Fructose 6-phosphate + Orthophosphate (R00762, EC 3.1.3.11). Catalysed by fructose-1,6-bisphosphatase III: fbp (BN194_21660).
- D-Fructose 1,6-bisphosphate <=> D-Glyceraldehyde 3-phosphate. D-Fructose 1,6-bisphosphate <=> Glycerone phosphate + D-Glyceraldehyde 3-phosphate (R01068, EC 4.1.2.13). Catalysed by fructose-bisphosphate aldolase, class II: gatY (BN194_03550), fba (BN194_04000), fbaA (BN194_04130), fbaA_2 (BN194_04370), fba_2 (BN194_05060), fba_3 (BN194_28900), fbaA_3 (BN194_28950).
- D-Glyceraldehyde 3-phosphate <=> Glycerone phosphate (R01015, EC 5.3.1.1). Catalysed by triosephosphate isomerase (TIM): tpiA (BN194_11030).
- D-Fructose 1-phosphate <=> Glycerone phosphate + D-Glyceraldehyde (R02568, EC 4.1.2.13). Catalysed by fructose-bisphosphate aldolase, class II: gatY, fba, fbaA, fbaA_2, fba_2, fba_3, fbaA_3.
- D-Fructose 1-phosphate => D-Fructose 1,6-bisphosphate. ATP + D-Fructose 1-phosphate <=> ADP + D-Fructose 1,6-bisphosphate (R13203, EC 2.7.1.56). Catalysed by 1-phosphofructokinase: fruK (BN194_15420).
- D-Fructose => D-Fructose 1-phosphate. Protein N(pi)-phospho-L-histidine + D-Fructose <=> Protein histidine + D-Fructose 1-phosphate (R03232, EC 2.7.1.202). Catalysed by fructose PTS system EIIA component: BN194_04010; fructose PTS system EIIB component: frwB (BN194_04020); fructose PTS system EIIBC or EIIC component: fruA (BN194_04030), fruA_2 (BN194_04140), fruA_3 (BN194_15410).
- D-Mannose => D-Mannose 6-phosphate. Protein N(pi)-phospho-L-histidine + D-Mannose <=> Protein histidine + D-Mannose 6-phosphate (R02630, EC 2.7.1.191). Catalysed by mannose PTS system EIIA component: BN194_03000, BN194_03950, BN194_06400, manX_3 (BN194_28670), BN194_28860; mannose PTS system EIIAB component: levE_4 (BN194_27770), manX_4 (BN194_28850), sorB_2 (BN194_29180), manX_5 (BN194_29720); mannose PTS system EIIC component: BN194_02980, BN194_03790, BN194_03930, BN194_04790, BN194_06370, sorA_3 (BN194_27780), BN194_28650, BN194_28840, sorA_4 (BN194_29710); mannose PTS system EIID component: manZ (BN194_02990), agaD (BN194_03800), manZ_2 (BN194_03920), agaD_2 (BN194_04800), manZ_5 (BN194_27790), manZ_6 (BN194_28640), manZ_7 (BN194_28820), manZ_8 (BN194_29190), manZ_9 (BN194_29700).
- D-Sorbitol => Sorbitol 6-phosphate. Protein N(pi)-phospho-L-histidine + D-Sorbitol <=> Protein histidine + Sorbitol 6-phosphate (R05820, EC 2.7.1.198). Catalysed by glucitol/sorbitol PTS system EIIA component: BN194_09940, pts38A (BN194_28450); glucitol/sorbitol PTS system EIIB component: srlE (BN194_28460); glucitol/sorbitol PTS system EIIC component: srlA (BN194_28470).
- Sorbitol 6-phosphate <=> Sorbose 1-phosphate. Sorbitol 6-phosphate + NADP+ <=> Sorbose 1-phosphate + NADPH + H+ (R03234, EC 1.1.1.-). Catalysed by L-sorbose 1-phosphate reductase: sorE (BN194_04300).
- Sorbitol 6-phosphate <=> D-Fructose 6-phosphate. Sorbitol 6-phosphate + NAD+ <=> D-Fructose 6-phosphate + NADH + H+ (R07133, EC 1.1.1.140). Catalysed by sorbitol-6-phosphate 2-dehydrogenase: sorD (BN194_04190), sorD_2 (BN194_04320), sorD_3 (BN194_28500).
- L-Fuculose 1-phosphate => (S)-Lactaldehyde + Glycerone phosphate. L-Fuculose 1-phosphate <=> Glycerone phosphate + (S)-Lactaldehyde (R02262, EC 4.1.2.17). Catalysed by L-fuculose-phosphate aldolase: BN194_27880.
- L-Sorbose => Sorbose 1-phosphate. Protein N(pi)-phospho-L-histidine + L-Sorbose <=> Protein histidine + Sorbose 1-phosphate (R04076, EC 2.7.1.206). Catalysed by sorbose PTS system EIIA component: levD (BN194_04330); sorbose PTS system EIIB component: sorB (BN194_04340); sorbose PTS system EIIC component: sorA_2 (BN194_04350); sorbose PTS system EIID component: sorM (BN194_04360).
- D-Mannitol 1-phosphate <=> D-Fructose 6-phosphate. D-Mannitol 1-phosphate + NAD+ <=> D-Fructose 6-phosphate + NADH + H+ (R00758, EC 1.1.1.17). Catalysed by mannitol-1-phosphate 5-dehydrogenase: mtlD_2 (BN194_04590), mtlD_3 (BN194_30400).
- Mannitol => D-Mannitol 1-phosphate. Protein N(pi)-phospho-L-histidine + Mannitol <=> Protein histidine + D-Mannitol 1-phosphate (R02704, EC 2.7.1.197). Catalysed by mannitol PTS system EIIA component: mtlF (BN194_30410); mannitol PTS system EIICBA or EIICB component: mtlA (BN194_04580), mtlA_2 (BN194_30430).

Name of this pathway: Fructose and mannose metabolism - Lacticaseibacillus paracasei W56
KEGG pathway lcw00051
Class: Metabolism > Carbohydrate metabolism
